One subsystem of SRR9206338.asm1 (Gibbons-Lab/2021_microbiome_course_data), a genome-scale metabolic model of an organism or community that the file does not name: 19 reactions and 5 genes.
The model file names no subsystems; reactions are grouped by the subsystem or pathway that their identifiers have in BiGG, VMH, KEGG or MetaCyc, so a group may be only a fragment of its pathway.

reaction | equation | compartment | EC | gene rule | PMID
DATP:uridine 5'-phosphotransferase | DATP + Uridine → DADP + H+ + UMP | cytosol | 2.7.1.48 | k141_48_88 | -
DCMP deaminase | DCMP + H2O + H+ → DUMP + Ammonium | cytosol | 3.5.4.12 | k141_64_27 | -
DCTP:uridine 5'-phosphotransferase | DCTP + Uridine → DCDP + H+ + UMP | cytosol | 2.7.1.48 | k141_48_88 | -
DGTP:uridine 5'-phosphotransferase | DGTP + Uridine → DGDP + H+ + UMP | cytosol | 2.7.1.48 | k141_48_88 | -
Dihydropyrimidinase | 5,6-dihydrouracil + H2O → N-Carbamoyl-beta-alanine + H+ | cytosol | 3.5.2.2 | k141_21_94 | -
Beta-ureidopropionase | N-Carbamoyl-beta-alanine + H2O + 2 H+ → Beta-Alanine + CO2 + Ammonium | cytosol | 3.5.1.6 | - | -
DTTP:uridine 5'-phosphotransferase | DTTP + Uridine → DTDP + H+ + UMP | cytosol | 2.7.1.48 | k141_48_88 | -
DUTP:uridine 5'-phosphotransferase | DUTP + Uridine → DUDP + H+ + UMP | cytosol | 2.7.1.48 | k141_48_88 | -
DUTP:cytidine 5'-phosphotransferase | Cytidine + DUTP ⇌ CMP + DUDP + H+ | cytosol | 2.7.1.48 | k141_48_88 | -
Pyrimidine-nucleoside phosphorylase (cytosine) | Cytosine + Alpha-D-Ribose 1-phosphate ⇌ Cytidine + Phosphate | cytosol | 2.4.2.2 | - | -
DATP:cytidine 5'-phosphotransferase | Cytidine + DATP → CMP + DADP + H+ | cytosol | 2.7.1.48 | k141_48_88 | -
DCTP:cytidine 5'-phosphotransferase | Cytidine + DCTP → CMP + DCDP + H+ | cytosol | 2.7.1.48 | k141_48_88 | -
DGTP:cytidine 5'-phosphotransferase | Cytidine + DGTP → CMP + DGDP + H+ | cytosol | 2.7.1.48 | k141_48_88 | -
DTTP:cytidine 5'-phosphotransferase | Cytidine + DTTP → CMP + DTDP + H+ | cytosol | 2.7.1.48 | k141_48_88 | -
ITP:cytidine 5'-phosphotransferase | Cytidine + ITP → CMP + H+ + IDP | cytosol | 2.7.1.48 | k141_48_88 or k141_49_32 | -
Pyruvate kinase(5) | H+ + IDP + Phosphoenolpyruvate → ITP + Pyruvate | cytosol | 2.7.1.40 | k141_20_57 | -
Uridine kinase (ITP:Uridine) | ITP + Uridine → H+ + IDP + UMP | cytosol | 2.7.1.48 | k141_48_88 or k141_49_32 | -
UTP:cytidine 5'-phosphotransferase | Cytidine + UTP → CMP + H+ + UDP | cytosol | 2.7.1.48 | k141_48_88 | -
UTP:uridine 5'-phosphotransferase | Uridine + UTP → H+ + UDP + UMP | cytosol | 2.7.1.48 | k141_48_88 | -

Genes: k141_48_88, k141_64_27, k141_21_94, k141_49_32, k141_20_57

Subsystem: Pyrimidine metabolism